A KEGG organism pathway
Organism: Campylobacter jejuni subsp. jejuni NCTC 11168-BN148 (Prokaryotes > Bacteria > Campylobacterota > Campylobacter)
Derived from the reference map by orthology, which does not show that the pathway is active here.

Interactions and regulation (reference wiring, genes placed by orthology)
* Key: -> activation, -| inhibition, => induced expression, =| repressed expression, --- binding, -+- dissociation, ..> indirect effect, -/- lost interaction, ... state change.
* moaD -> moaE
* thiS -> moeB

Genes
* iscS (BN148_0240c): cysteine desulfurase [K04487; EC 2.8.1.7]
* mnmA (BN148_0053c): tRNA-specific 2-thiouridylase MnmA [K00566; EC 2.8.1.13]
* BN148_1633: ATP-binding protein [K00566; EC 2.8.1.13]
* moaE (BN148_1518): molybdopterin converting factor subunit 2 [K03635; EC 2.8.1.12]
* moaA (BN148_0161c): molybdenum cofactor biosynthesis protein A [K03639; EC 4.1.99.22]
* moaD (BN148_1517): molybdopterin converting factor subunit 1 [K03636]
* moaC (BN148_0252): molybdenum cofactor biosynthesis protein MoaC [K03637; EC 4.6.1.17]
* mogA (BN148_0725c): molybdenum cofactor biosynthesis protein MogA [K03831; EC 2.7.7.75]
* thiS (BN148_1047c): thiamine biosynthesis protein [K03154]
* moeB (BN148_1046c): thiamine biosynthesis protein ThiF [K03148; EC 2.7.7.73]

The pathway described above: Sulfur relay system - Campylobacter jejuni subsp. jejuni NCTC 11168-BN148
KEGG pathway cjb04122
Class: Genetic Information Processing > Folding, sorting and degradation
